Path2Models BMID000000142428: Lysine biosynthesis
Organism: Acinetobacter baumannii (strain TCDC-AB0715)
15 reactions and 18 genes.
The model assigns no subsystems; reactions are grouped by the KEGG pathway of their KEGG reaction, so a group may be only a fragment of its pathway. Arrows are two-way because the pipeline did not curate directions.

- ATP + L-aspartate(1-) <=> 4-phosphonato-L-aspartic acid(2-) + ADP in the intracellular. ATP:L-aspartate 4-phosphotransferase (EC 2.7.2.4), encoded by ABTW07_1340.
- H(+) + 4-phosphonato-L-aspartic acid(2-) + NADPH <=> L-aspartate 4-semialdehyde + NADP(+) + phosphate in the intracellular. L-Aspartate-4-semialdehyde:NADP+ oxidoreductase (phosphorylating) (EC 1.2.1.11), encoded by ABTW07_0468.
- H(+) + NADH(2-) + L-aspartate 4-semialdehyde <=> L-homoserine zwitterion + NAD(+) in the intracellular. L-Homoserine:NAD+ oxidoreductase (EC 1.1.1.3), encoded by ABTW07_0292 or ABTW07_1959.
- H(+) + L-aspartate 4-semialdehyde + NADPH <=> L-homoserine zwitterion + NADP(+) in the intracellular. L-homoserine:NADP+ oxidoreductase (EC 1.1.1.3), encoded by ABTW07_0292 or ABTW07_1959.
- H(+) + NADPH + (S)-2,3-dihydrodipicolinate <=> (S)-2,3,4,5-tetrahydrodipicolinate(2-) + NADP(+) in the intracellular. 2,3,4,5-Tetrahydrodipicolinate:NADP+ oxidoreductase (EC 1.3.1.26), encoded by ABTW07_3847.
- H(+) + NADH(2-) + (S)-2,3-dihydrodipicolinate <=> (S)-2,3,4,5-tetrahydrodipicolinate(2-) + NAD(+) in the intracellular. 2,3,4,5-Tetrahydrodipicolinate:NAD+ oxidoreductase (EC 1.3.1.26), encoded by ABTW07_3847.
- H2O + (S)-2,3,4,5-tetrahydrodipicolinate(2-) + succinyl-CoA(5-) <=> CoA + L-2-succinylamino-6-oxoheptanedioate(3-) in the intracellular. Succinyl-CoA:2,3,4,5-tetrahydropyridine-2,6-dicarboxylate N-succinyltransferase (EC 2.3.1.117), encoded by ABTW07_2988.
- L-2-succinylamino-6-oxoheptanedioate(3-) + L-glutamate <=> N-(3-carboxylatopropionyl)-LL-2,6-diaminopimelate(2-) + 2-oxoglutarate in the intracellular. N-Succinyl-L-2,6-diaminoheptanedioate:2-oxoglutarate amino-transferase (EC 2.6.1.17), encoded by ABTW07_1672.
- succinate(2-) + (2S,6S)-2,6-diaminopimelic acid dizwitterion <=> N-(3-carboxylatopropionyl)-LL-2,6-diaminopimelate(2-) + H2O in the intracellular. N-Succinyl-LL-2,6-diaminoheptanedioate amidohydrolase (EC 3.5.1.18), encoded by ABTW07_3277.
- pyruvate + L-aspartate 4-semialdehyde <=> H(+) + H2O + (4S)-4-hydroxy-2,3,4,5-tetrahydro-(2S)-dipicolinate in the intracellular. L-aspartate-4-semialdehyde hydro-lyase [adding pyruvate and cyclizing; (2S,4S)-4-hydroxy-2,3,4,5-tetrahydrodipicolinate-forming] (EC 4.3.3.-, 4.3.3.7), encoded by ABTW07_0221 or ABTW07_1000 or ABTW07_1494 or ABTW07_3825.
- H(+) + UDP-N-acetylmuramoyl-L-alanyl-D-glutamyl-6-carboxy-L-lysyl-D-alanyl-D-alanine + ADP + phosphate <=> UDP-N-acetylmuramoyl-L-alanyl-D-gamma-glutamyl-meso-2,6-diaminoheptanedioate(4-) + ATP + D-alanyl-D-alanine in the intracellular. UDP-N-acetylmuramoyl-L-alanyl-D-glutamyl-meso-2,6-diaminoheptanedioate:D-alanyl-D-alanine ligase(ADP-forming) (EC 6.3.2.10, 6.3.2.15), encoded by ABTW07_3612.
- H(+) + UDP-N-acetylmuramoyl-L-alanyl-D-gamma-glutamyl-meso-2,6-diaminoheptanedioate(4-) + ADP + phosphate <=> ATP + meso-2,6-diaminopimelic acid dizwitterion + UDP-N-acetylmuramoyl-L-alanyl-D-glutamate(4-) in the intracellular. UDP-N-acetylmuramoyl-L-alanyl-D-glutamate:(L)-meso-2,6-diaminoheptanedioate gamma-ligase (ADP-forming) (EC 6.3.2.13), encoded by ABTW07_3613.
- (2S,6S)-2,6-diaminopimelic acid dizwitterion <=> meso-2,6-diaminopimelic acid dizwitterion in the intracellular. LL-2,6-Diaminoheptanedioate 2-epimerase (EC 5.1.1.7), encoded by ABTW07_3096.
- H(+) + meso-2,6-diaminopimelic acid dizwitterion <=> CO(2) + L-lysinium(1+) in the intracellular. meso-2,6-diaminoheptanedioate carboxy-lyase (L-lysine-forming) (EC 4.1.1.20), encoded by ABTW07_3097.
- H2O + but-1-ene-1,2,4-tricarboxylate <=> (2R)-homocitrate in the intracellular. 2-Hydroxybutane-1,2,4-tricarboxylate hydro-lyase (EC 4.2.1.114, 4.2.1.36, 4.2.1.79), encoded by ABTW07_0109 or ABTW07_0591.

Genes: ABTW07_1340, ABTW07_0468, ABTW07_0292, ABTW07_1959, ABTW07_3612, ABTW07_0221, ABTW07_1000, ABTW07_1494, ABTW07_3825, ABTW07_3847, ABTW07_2988, ABTW07_1672, ABTW07_3277, ABTW07_3096, ABTW07_3097, ABTW07_3613, ABTW07_0109, ABTW07_0591